EMBL GEMs Anaerococcus lactolyticus ATCC 51172: Exchange and demand reactions
Organism: Anaerococcus lactolyticus ATCC 51172
127 reactions.

Boundary reactions, extracellular space, both ways: D-Glucose; H2O; 1,4-alpha-D-glucan; Meso-2,6-Diaminoheptanedioate; H+; 2 Hydroxymethyl phenol; 2-Oxobutanoate; 2-Phosphoglycolate; L-Leucine; 3-Oxoadipate; 4-Aminobenzoate; 4-Hydroxybenzoate; L-Alanine; Chloride; Acetoacetate; Acetaldehyde; Phosphate; Riboflavin; Ammonium; Adenine; L-Malate; D-Alanyl-D-alanine; D-Alanine; Glycine; L-Threonine; L-Arginine; Cys-Gly; Maltose; Maltotriose; D Arabinose; Fe3+; Arbutin; L-Lysine; Ornithine; L-Phenylalanine; Potassium; Cellobiose; Methanol; Alpha Methyl D glucoside; Beta Methylglucoside; Butanesulfonate; Benzoate; Calcium; 1,5-Diaminopentane; Chorismate; Magnesium; Mn2+; Co2+; Zinc; Succinate; Formate; Cold adapted KDO(2)-lipid (A); CO2; Cytosine; Cu2+; O2; L-Cystathionine; L-Glutamate; Cytidine; 2-Dehydro-3-deoxy-D-gluconate; Deoxyribose; D-Serine; Ethanolamine; Fe2+; Folate; D-Fructose; D-Galactose; D-Glucosamine; D-Glucarate; D-Glucuronate; Glycerol 3-phosphate; Glycerol; Guanine; Hydrogen sulfide; L-Histidine; 4-Hydroxyphenylacetate; Hydroquinone; Indole 3 acetaldehyde; L-Isoleucine; Lactose; L-alanine-L-glutamate; L-Lactate; D-Mannose 1-phosphate; D-Mannose; Two linked disacharide pentapeptide murein units (uncrosslinked, middle of chain); Two disacharide linked murein units, pentapeptide crosslinked tetrapeptide (A2pm->D-ala) (middle of chain); Two disacharide linked murein units, pentapeptide corsslinked tripeptide (A2pm->A2pm) (middle of chain); Three linked disacharide pentapeptide murein units (uncrosslinked, middle of chain); Three disacharide linked murein units (pentapeptide crosslinked tetrapeptide (A2pm->D-ala) tetrapeptide corsslinked tetrapeptide (A2pm->D-ala)) (middle of chain); Two disacharide linked murein units, tetrapeptide corsslinked tetrapeptide (A2pm->D-ala) (middle of chain); Three disacharide linked murein units (tetrapeptide crosslinked tetrapeptide (A2pm->D-ala) & tetrapeptide corsslinked tetrapeptide (A2pm->D-ala)) (middle of chain); Two linked disacharide pentapeptide and tetrapeptide murein units (uncrosslinked, middle of chain); Two linked disacharide tetrapeptide murein units (uncrosslinked, middle of chain); Two linked disacharide tetrapeptide and tripeptide murein units (uncrosslinked, middle of chain); Two linked disacharide pentapeptide and tripeptide murein units (uncrosslinked, middle of chain); Melibiose; L-Methionine; Undecaprenyl-diphospho-N-acetylmuramoyl-(N-acetylglucosamine)-L-ala-D-glu-meso-2,6-diaminopimeloyl-D-ala-D-ala; Undecaprenyl diphosphate; Nicotinate; Nicotinamide; Nitrite; Nitrate; (R)-Pantothenate; Propanal; L-Prolinylglycine; Putrescine; Pullulan (n=1200 repeat units, alpha-1,4 and alph-1,6 bounds); Pyruvate; Sulfate; Urate; L-Tryptophan; L-Tyrosine; L-Valine; Ribitol; Spermidine; D-Ribose; Salicin; Sulfur; Tetradecenoate (n-C14:1); Undecaprenyl phosphate; Uracil; Xanthine.

Boundary reactions, cytosol, leaves the system: 2-Octaprenyl-6-hydroxyphenol; 4-Hydroxy-benzyl alcohol; 5'-deoxyribose; Lipoate (protein bound).